One subsystem of Leptolyngbya_sp.O-77 (paromita98/RECONSTRUCTION-OF-GENOME-SCALE-METABOLIC-MODEL), a genome-scale metabolic model of an organism or community that the file does not name: 4 reactions and 4 genes.

1. L-arginine:pyruvate aminotransferase, EC 2.6.1.84
   Pyruvate + L-Arginine <-> L-Alanine + 2-Oxo-5-guanidinopentanoate  (cytosol)
   Genes: NZ_AP017367_1_1030362_1029211

2. 2-oxo-5-Guanidinopentanoate carboxy-lyase, EC 4.1.1.75
   H+ + 2-Oxo-5-guanidinopentanoate -> CO2 + 4-Guanidinobutanal  (cytosol)

3. 4-Guanidinobutanal:NAD+ 1-oxidoreductase, EC 1.2.1.54
   H2O + NAD + 4-Guanidinobutanal <-> 2 H+ + NADH + 4-Guanidinobutanoate  (cytosol)
   Genes: NZ_AP017367_1_3377048_3378463 or NZ_AP017367_1_834829_833447

4. 4-Guanidinobutanoate amidinohydrolase, EC 3.5.3.7
   H2O + 4-Guanidinobutanoate -> Urea + GABA  (cytosol)
   Genes: NZ_AP017367_1_5471301_5470387

Subsystem: L-arginine degradation IX (arginine:pyruvate transaminase pathway)